One subsystem of AGORA2 Pseudomonas aeruginosa 2192, a genome-scale metabolic model of Pseudomonas aeruginosa 2192, version 2.01: 6 reactions and 17 genes.
Reactions are grouped by the subsystem they have in other AGORA2 strains.

1. 5alpha-cholestan-3-one:NADP+ delta7-oxidoreductase
   5alpha-Cholestan-3-one + Nicotinamide adenine dinucleotide phosphate <-> 4-Cholesten-3-one + proton + Nicotinamide adenine dinucleotide phosphate - reduced  (cytoplasm)
   Genes: WP_003116862.1

2. 4,5alpha-dihydrocortisone:NADP+ delta4-oxidoreductase
   4,5alpha-Dihydrocortisone + Nicotinamide adenine dinucleotide phosphate <-> cortisone + proton + Nicotinamide adenine dinucleotide phosphate - reduced  (cytoplasm)
   Genes: WP_004353225.1

3. 3alpha,7alpha,24-trihydroxy-5beta-cholestanoyl-CoA oxidoreductase (NAD)
   25(S)-trihydroxycoprostanoyl-CoA + Nicotinamide adenine dinucleotide <-> 3a,7a-Dihydroxy-5b-24-oxocholestanoyl-CoA + proton + Nicotinamide adenine dinucleotide - reduced  (cytoplasm)
   Genes: WP_003100703.1 or PA2G_RS10270 or PA2G_RS12500 or PA2G_RS03610 or PA2G_RS24360 or WP_004349061.1 or WP_003120403.1 or PA2G_RS19125 or PA2G_RS08530 or WP_004351346.1 or PA2G_RS03055

4. cholesterol ester acylhydrolase
   Water + cholesterol ester <-> R total 2 position + cholesterol + proton  (cytoplasm)
   Genes: WP_004348796.1

5. 20Alpha-Hydroxycholesterol, Hydrogen-Donor:Oxygen Oxidoreductase (17-Alpha-Hydroxylating), EC 1.14.99.9
   20-hydroxycholesterol + proton + Nicotinamide adenine dinucleotide phosphate - reduced + O2 -> 17Alpha,20Alpha-Dihydroxycholesterol + Water + Nicotinamide adenine dinucleotide phosphate  (cytoplasm)
   Genes: WP_003098932.1
   KEGG R04853

6. Steryl-Sulfatase, EC 3.1.6.2
   3beta-hydroxyandrost-5-en-17-one 3-sulfate(1-) + Water -> 3beta-hydroxyandrost-5-en-17-one + proton + sulfate  (cytoplasm)
   Genes: WP_003161593.1 or PA2G_RS20225
   KEGG R03404; MetaNetX MNXR104605

Genes: WP_003116862.1, WP_004353225.1, WP_003100703.1, PA2G_RS10270, PA2G_RS12500, PA2G_RS03610, PA2G_RS24360, WP_004349061.1, WP_003120403.1, PA2G_RS19125, PA2G_RS08530, WP_004351346.1, PA2G_RS03055, WP_004348796.1, WP_003098932.1, WP_003161593.1, PA2G_RS20225

Subsystem: Steroid metabolism